# Cardiolipin Biosynthesis CL(i-12:0/14:0/i-16:0/i-20:0) (SMP0310308)

Organism: Mus musculus
Category: Metabolite Pathway / Metabolic

## Description
Cardiolipin (CL) is an important component of the inner mitochondrial membrane where it constitutes about 20% of the total lipid composition. It is essential for the optimal function of numerous enzymes that are involved in mitochondrial energy metabolism (Wikipedia). Cardiolipin biosynthesis occurs mainly in the mitochondria, but there also exists an alternative synthesis route for CDP-diacylglycerol that takes place in the endoplasmic reticulum. This second route may supplement this pathway. All membrane-localized enzymes are coloured dark green in the image. First, dihydroxyacetone phosphate (or glycerone phosphate) from glycolysis is used by the cytosolic enzyme glycerol-3-phosphate dehydrogenase [NAD(+)] to synthesize sn-glycerol 3-phosphate. Second, the mitochondrial outer membrane enzyme glycerol-3-phosphate acyltransferase esterifies an acyl-group to the sn-1 position of sn-glycerol 3-phosphate to form 1-acyl-sn-glycerol 3-phosphate (lysophosphatidic acid or LPA). Third, the enzyme 1-acyl-sn-glycerol-3-phosphate acyltransferase converts LPA into phosphatidic acid (PA or 1,2-diacyl-sn-glycerol 3-phosphate) by esterifying an acyl-group to the sn-2 position of the glycerol backbone. PA is then transferred to the inner mitochondrial membrane to continue cardiolipin synthesis. Fourth, magnesium-dependent phosphatidate cytidylyltransferase catalyzes the conversion of PA into CDP-diacylglycerol. Fifth, CDP-diacylglycerol--glycerol-3-phosphate 3-phosphatidyltransferase synthesizes phosphatidylglycerophosphate (PGP). Sixth, phosphatidylglycerophosphatase and protein-tyrosine phosphatase dephosphorylates PGP to form phosphatidylglycerol (PG). Last, cardiolipin synthase catalyzes the synthesis of cardiolipin by transferring a phosphatidyl group from a second CDP-diacylglycerol to PG. It requires a divalent metal cation cofactor.

## References
PMID 3027100, PMID 3755721, PMID 3015943, PMID 1721057, PMID 16682971, PMID 16141072